One subsystem of 16bestgem Ectocarpus sp6 SP, a genome-scale metabolic model of Ectocarpus: 5 reactions and 20 genes.

reaction | equation | compartment | EC | gene rule | PMID
(R)-Mevalonate:NADP+ oxidoreductase (CoA acylating) | 2 NADP+ + CoA + (R)-mevalonate <-> 2 H+ + 2 NADPH + (S)-3-hydroxy-3-methylglutaryl-CoA | cytosol | - | (Ecto_sp6_S_contig65_15383_1) or (Ecto_sp6_S_contig38_10908_1) or (Ecto_sp6_S_contig65_15383_1 and Ecto_sp6_S_contig38_10908_1) or (Ecto_sp6_S_contig38_10910_1) or (Ecto_sp6_S_contig7_15941_1) | -
(S)-3-Hydroxy-3-methylglutaryl-CoA acetoacetyl-CoA-lyase | acetoacetyl-CoA + H2O + acetyl-CoA <-> H+ + CoA + (S)-3-hydroxy-3-methylglutaryl-CoA | cytosol | - | (Ecto_sp6_S_contig52_13675_1) or (Ecto_sp6_S_contig88_17859_1) or (Ecto_sp6_S_contig62_15040_1) or (Ecto_sp6_S_contig23_7197_1) or (Ecto_sp6_S_contig62_15040_1 and Ecto_sp6_S_contig88_17859_1) | -
Acetyl-CoA:acetyl-CoA C-acetyltransferase | 2 acetyl-CoA <-> acetoacetyl-CoA + CoA | cytosol | - | (Ecto_sp6_S_contig8_17181_1) or (Ecto_sp6_S_contig101_808_1) or (Ecto_sp6_S_contig43_12239_1) or (Ecto_sp6_S_contig28_8347_1) or (Ecto_sp6_S_contig13_2729_1) or (Ecto_sp6_S_contig3_8896_1) or (Ecto_sp6_S_contig58_14411_1) or (Ecto_sp6_S_contig76_16696_1) | -
ATP:isopentenyl phosphate phosphotransferase | 3-methylbut-3-en-1-yl phosphate + ATP <-> 3-methylbut-3-en-1-yl diphosphate + ADP | cytosol | - | Ecto_sp6_S_contig3_9090_1 | -
Isopentenyl-diphosphate delta3-delta2-isomerase | 3-methylbut-3-en-1-yl diphosphate <-> prenyl diphosphate | cytosol | - | (Ecto_sp6_S_contig63_15233_1) or (Ecto_sp6_S_contig151_4222_1) or (Ecto_sp6_S_contig54_13954_1) | -

Genes: Ecto_sp6_S_contig65_15383_1, Ecto_sp6_S_contig38_10908_1, Ecto_sp6_S_contig38_10910_1, Ecto_sp6_S_contig7_15941_1, Ecto_sp6_S_contig8_17181_1, Ecto_sp6_S_contig101_808_1, Ecto_sp6_S_contig43_12239_1, Ecto_sp6_S_contig28_8347_1, Ecto_sp6_S_contig13_2729_1, Ecto_sp6_S_contig3_8896_1, Ecto_sp6_S_contig58_14411_1, Ecto_sp6_S_contig76_16696_1, Ecto_sp6_S_contig52_13675_1, Ecto_sp6_S_contig88_17859_1, Ecto_sp6_S_contig62_15040_1, Ecto_sp6_S_contig23_7197_1, Ecto_sp6_S_contig63_15233_1, Ecto_sp6_S_contig151_4222_1, Ecto_sp6_S_contig54_13954_1, Ecto_sp6_S_contig3_9090_1

Subsystem: mevalonate pathway III (archaea)